One subsystem of Lactobacillus rhamnosus ATCC 21052 (Tjmoutinho/Lactobacillus), a genome-scale metabolic model of Lacticaseibacillus rhamnosus ATCC 21052: 3 reactions and 2 genes.
The model file names no subsystems; reactions are grouped by the subsystem or pathway that their identifiers have in BiGG, VMH, KEGG or MetaCyc, so a group may be only a fragment of its pathway.

1. ATP:riboflavin 5'-phosphotransferase, EC 2.7.1.26
   ATP + Riboflavin ⇌ ADP + FMN + H+  (cytosol)
   Genes: 1002365_._5_._peg_._246 and 1002365_._5_._peg_._246

2. ATP:FMN adenylyltransferase, EC 2.7.7.2
   ATP + FMN → PPi + FAD  (cytosol)
   Genes: 1002365_._5_._peg_._246 and 1002365_._5_._peg_._246

3. 2,5-Diamino-6-hydroxy-4-(5-phosphoribosylamino)-pyrimidine 2-aminohydrolase, EC 3.5.4.26
   H2O + H+ + 2,5-Diamino-6-(5'-phosphoribosylamino)-4-pyrimidineone → NH3 + 5-Amino-6--5-phosphoribosylaminouracil  (cytosol)
   Genes: 1002365_._5_._peg_._2629

Subsystem: Riboflavin metabolism